A KEGG organism pathway
Organism: Methylocapsa polymorpha (Prokaryotes > Bacteria > Alphaproteobacteria > Methylocapsa) (part 1 of 2)
Projected from a reference pathway through KEGG orthologs, so not all of it need apply to this organism.

Reaction sequence 1
Step 1: Pyruvate <=> (S)-2-Acetolactate. (S)-2-Acetolactate + CO2 <=> 2 Pyruvate (R00226, EC 2.2.1.6). Catalysed by acetolactate synthase I/II/III large subunit: RZS28_06990, RZS28_16095; acetolactate synthase I/III small subunit: ilvN (RZS28_16100).
Step 2: (S)-2-Acetolactate <=> 3-Hydroxy-3-methyl-2-oxobutanoic acid (R05071, EC 1.1.1.86). Catalysed by ketol-acid reductoisomerase: ilvC (RZS28_16110).
Step 3: 3-Hydroxy-3-methyl-2-oxobutanoic acid <=> (R)-2,3-Dihydroxy-3-methylbutanoate. (R)-2,3-Dihydroxy-3-methylbutanoate + NADP+ <=> 3-Hydroxy-3-methyl-2-oxobutanoic acid + NADPH + H+ (R04440, EC 1.1.1.86). Catalysed by ketol-acid reductoisomerase: ilvC.
Alternative to steps 2-3: (S)-2-Acetolactate => (R)-2,3-Dihydroxy-3-methylbutanoate. (R)-2,3-Dihydroxy-3-methylbutanoate + NADP+ <=> (S)-2-Acetolactate + NADPH + H+ (R04439, EC 1.1.1.86). Catalysed by ketol-acid reductoisomerase: ilvC.
Step 4: (R)-2,3-Dihydroxy-3-methylbutanoate <=> 3-Methyl-2-oxobutanoic acid. (R)-2,3-Dihydroxy-3-methylbutanoate <=> 3-Methyl-2-oxobutanoic acid + H2O (R04441, EC 4.2.1.9). Catalysed by dihydroxy-acid dehydratase: ilvD (RZS28_07000).
Step 5: 3-Methyl-2-oxobutanoic acid <=> L-Valine. L-Valine + 2-Oxoglutarate <=> 3-Methyl-2-oxobutanoic acid + L-Glutamate (R01214, EC 2.6.1.42). Catalysed by branched-chain amino acid aminotransferase: RZS28_06695, RZS28_14070.
Step 6: New starting compound: 2-Oxobutanoate <=> (S)-2-Aceto-2-hydroxybutanoate. Pyruvate + 2-Oxobutanoate <=> (S)-2-Aceto-2-hydroxybutanoate + CO2 (R08648, EC 2.2.1.6). Catalysed by acetolactate synthase I/II/III large subunit: RZS28_06990, RZS28_16095; acetolactate synthase I/III small subunit: ilvN.
Step 7: (S)-2-Aceto-2-hydroxybutanoate <=> (R)-3-Hydroxy-3-methyl-2-oxopentanoate (R05069, EC 1.1.1.86). Catalysed by ketol-acid reductoisomerase: ilvC.
Step 8: (R)-3-Hydroxy-3-methyl-2-oxopentanoate <=> (R)-2,3-Dihydroxy-3-methylpentanoate. (R)-2,3-Dihydroxy-3-methylpentanoate + NADP+ <=> (R)-3-Hydroxy-3-methyl-2-oxopentanoate + NADPH + H+ (R05068, EC 1.1.1.86). Catalysed by ketol-acid reductoisomerase: ilvC.
Step 9: (R)-2,3-Dihydroxy-3-methylpentanoate <=> (S)-3-Methyl-2-oxopentanoic acid. (R)-2,3-Dihydroxy-3-methylpentanoate <=> (S)-3-Methyl-2-oxopentanoic acid + H2O (R05070, EC 4.2.1.9). Catalysed by dihydroxy-acid dehydratase: ilvD.
Step 10: (S)-3-Methyl-2-oxopentanoic acid <=> L-Isoleucine. L-Isoleucine + 2-Oxoglutarate <=> (S)-3-Methyl-2-oxopentanoic acid + L-Glutamate (R02199, EC 2.6.1.42). Catalysed by branched-chain amino acid aminotransferase: RZS28_06695, RZS28_14070.

Reaction sequence 2
Step 1: 5-Phospho-alpha-D-ribose 1-diphosphate <=> 1-(5-Phospho-D-ribosyl)-ATP. 1-(5-Phospho-D-ribosyl)-ATP + Diphosphate <=> ATP + 5-Phospho-alpha-D-ribose 1-diphosphate (R01071, EC 2.4.2.17). Catalysed by ATP phosphoribosyltransferase: hisG (RZS28_02470); ATP phosphoribosyltransferase regulatory subunit: RZS28_02475.
Step 2: 1-(5-Phospho-D-ribosyl)-ATP <=> Phosphoribosyl-AMP. 1-(5-Phospho-D-ribosyl)-ATP + H2O <=> Phosphoribosyl-AMP + Diphosphate (R04035, EC 3.6.1.31). Catalysed by phosphoribosyl-ATP pyrophosphohydrolase: RZS28_08950.
Step 3: Phosphoribosyl-AMP <=> 5-(5-Phospho-D-ribosylaminoformimino)-1-(5-phosphoribosyl)-imidazole-4-carboxamide. Phosphoribosyl-AMP + H2O <=> 5-(5-Phospho-D-ribosylaminoformimino)-1-(5-phosphoribosyl)-imidazole-4-carboxamide (R04037, EC 3.5.4.19). Catalysed by phosphoribosyl-AMP cyclohydrolase: hisI (RZS28_15560).
Step 4: 5-(5-Phospho-D-ribosylaminoformimino)-1-(5-phosphoribosyl)-imidazole-4-carboxamide <=> N-(5'-Phospho-D-1'-ribulosylformimino)-5-amino-1-(5''-phospho-D-ribosyl)-4-imidazolecarboxamide (R04640, EC 5.3.1.16). Catalysed by phosphoribosylformimino-5-aminoimidazole carboxamide ribotide isomerase: hisA (RZS28_08960), RZS28_14105.
Step 5: N-(5'-Phospho-D-1'-ribulosylformimino)-5-amino-1-(5''-phospho-D-ribosyl)-4-imidazolecarboxamide <=> D-erythro-1-(Imidazol-4-yl)glycerol 3-phosphate. N-(5'-Phospho-D-1'-ribulosylformimino)-5-amino-1-(5''-phospho-D-ribosyl)-4-imidazolecarboxamide + L-Glutamine <=> D-erythro-1-(Imidazol-4-yl)glycerol 3-phosphate + 1-(5'-Phosphoribosyl)-5-amino-4-imidazolecarboxamide + L-Glutamate (R04558, EC 4.3.2.10). Catalysed by imidazole glycerol-phosphate synthase subunit HisF: hisF (RZS28_08955); imidazole glycerol-phosphate synthase subunit HisH: hisH (RZS28_08965).
Step 6: D-erythro-1-(Imidazol-4-yl)glycerol 3-phosphate <=> 3-(Imidazol-4-yl)-2-oxopropyl phosphate. D-erythro-1-(Imidazol-4-yl)glycerol 3-phosphate <=> 3-(Imidazol-4-yl)-2-oxopropyl phosphate + H2O (R03457, EC 4.2.1.19). Catalysed by imidazoleglycerol-phosphate dehydratase: hisB (RZS28_08975).
Step 7: 3-(Imidazol-4-yl)-2-oxopropyl phosphate <=> L-Histidinol phosphate. L-Histidinol phosphate + 2-Oxoglutarate <=> 3-(Imidazol-4-yl)-2-oxopropyl phosphate + L-Glutamate (R03243, EC 2.6.1.9). Catalysed by histidinol-phosphate aminotransferase: RZS28_13545.
Step 8: L-Histidinol phosphate <=> L-Histidinol. L-Histidinol phosphate + H2O <=> L-Histidinol + Orthophosphate (R03013, EC 3.1.3.15). Catalysed by histidinol-phosphatase: hisN (RZS28_07520).
Step 9: L-Histidinol <=> L-Histidinal. L-Histidinol + NAD+ <=> L-Histidinal + NADH + H+ (R03012, EC 1.1.1.23). Catalysed by histidinol dehydrogenase: hisD (RZS28_09420).
Step 10: L-Histidinal <=> L-Histidine. L-Histidinal + H2O + NAD+ <=> L-Histidine + NADH + H+ (R01163, EC 1.1.1.23). Catalysed by histidinol dehydrogenase: hisD.

Reaction sequence 3
Step 1: Chorismate <=> Anthranilate. Chorismate + Ammonia <=> Anthranilate + Pyruvate + H2O (R00985, EC 4.1.3.27). Catalysed by anthranilate synthase component I: trpE (RZS28_16870); anthranilate synthase component II: RZS28_16880. Alternatively: Chorismate + L-Glutamine <=> Anthranilate + Pyruvate + L-Glutamate (R00986, EC 4.1.3.27). Catalysed by anthranilate synthase component I: trpE; anthranilate synthase component II: RZS28_16880.
Step 2: Anthranilate <=> N-(5-Phospho-D-ribosyl)anthranilate. N-(5-Phospho-D-ribosyl)anthranilate + Diphosphate <=> Anthranilate + 5-Phospho-alpha-D-ribose 1-diphosphate (R01073, EC 2.4.2.18). Catalysed by anthranilate phosphoribosyltransferase: trpD (RZS28_16885).
Step 3: N-(5-Phospho-D-ribosyl)anthranilate <=> 1-(2-Carboxyphenylamino)-1-deoxy-D-ribulose 5-phosphate (R03509, EC 5.3.1.24). Catalysed by phosphoribosylanthranilate isomerase: RZS28_15310.
Step 4: 1-(2-Carboxyphenylamino)-1-deoxy-D-ribulose 5-phosphate <=> Indoleglycerol phosphate. 1-(2-Carboxyphenylamino)-1-deoxy-D-ribulose 5-phosphate <=> Indoleglycerol phosphate + CO2 + H2O (R03508, EC 4.1.1.48). Catalysed by indole-3-glycerol phosphate synthase: RZS28_16560, trpC (RZS28_16890).
Step 5: Indoleglycerol phosphate <=> L-Tryptophan. L-Serine + Indoleglycerol phosphate <=> L-Tryptophan + D-Glyceraldehyde 3-phosphate + H2O (R02722, EC 4.2.1.20). Catalysed by tryptophan synthase alpha chain: trpA (RZS28_03310); tryptophan synthase beta chain: trpB (RZS28_15315).

Reaction sequence 4
Step 1: Acetyl-CoA + Oxaloacetate <=> Citrate. Citrate + CoA <=> Acetyl-CoA + H2O + Oxaloacetate (R00351, EC 2.3.3.1). Catalysed by citrate synthase: gltA (RZS28_05465).
Step 2: Citrate <=> cis-Aconitate. Citrate <=> cis-Aconitate + H2O (R01325, EC 4.2.1.3). Catalysed by aconitate hydratase A / 2-methylisocitrate dehydratase: acnA (RZS28_04440).
Step 3: cis-Aconitate <=> Isocitrate. Isocitrate <=> cis-Aconitate + H2O (R01900, EC 4.2.1.3). Catalysed by aconitate hydratase A / 2-methylisocitrate dehydratase: acnA.
Step 4: Isocitrate <=> Glyoxylate. Isocitrate <=> Succinate + Glyoxylate (R00479, EC 4.1.3.1). Catalysed by isocitrate/methylisocitrate lyase: RZS28_04630.
Step 5: Acetyl-CoA + Glyoxylate <=> (S)-Malate. (S)-Malate + CoA <=> Acetyl-CoA + H2O + Glyoxylate (R00472, EC 2.3.3.9). Catalysed by malate synthase: RZS28_04150.
Step 6: (S)-Malate <=> Oxaloacetate. (S)-Malate + NAD+ <=> Oxaloacetate + NADH + H+ (R00342, EC 1.1.1.37). Catalysed by malate dehydrogenase: mdh (RZS28_04555).

Reaction sequence 5
Step 1: Ammonia <=> L-Glutamine. ATP + L-Glutamate + Ammonia <=> ADP + Orthophosphate + L-Glutamine (R00253, EC 6.3.1.2). Catalysed by glutamine synthetase: glnA (RZS28_17600).
Step 2: L-Glutamine <=> Carbamoyl phosphate. 2 ATP + L-Glutamine + HCO3- + H2O <=> 2 ADP + Orthophosphate + L-Glutamate + Carbamoyl phosphate (R00575, EC 6.3.5.5). Catalysed by carbamoyl-phosphate synthase large subunit: carB (RZS28_04080); carbamoyl-phosphate synthase small subunit: carA (RZS28_13635).
Step 3: Carbamoyl phosphate <=> L-Citrulline. Carbamoyl phosphate + L-Ornithine <=> Orthophosphate + L-Citrulline (R01398, EC 2.1.3.3). Catalysed by ornithine carbamoyltransferase: argF (RZS28_02660).
Step 4: L-Citrulline <=> N-(L-Arginino)succinate. ATP + L-Citrulline + L-Aspartate <=> AMP + Diphosphate + N-(L-Arginino)succinate (R01954, EC 6.3.4.5). Catalysed by argininosuccinate synthase: RZS28_03210.
Step 5: N-(L-Arginino)succinate <=> L-Arginine. N-(L-Arginino)succinate <=> Fumarate + L-Arginine (R01086, EC 4.3.2.1). Catalysed by argininosuccinate lyase: argH (RZS28_02070).
Step 6: L-Arginine <=> CO2 + Ammonia. L-Arginine + 2 H2O <=> L-Ornithine + CO2 + 2 Ammonia (R13308, EC 3.5.3.27). Catalysed by arginine dihydrolase: RZS28_04620.

Reaction sequence 6
Step 1: 3-Methyl-2-oxobutanoic acid + Acetyl-CoA <=> alpha-Isopropylmalate. alpha-Isopropylmalate + CoA <=> Acetyl-CoA + 3-Methyl-2-oxobutanoic acid + H2O (R01213, EC 2.3.3.13). Catalysed by 2-isopropylmalate synthase: cimA (RZS28_15265), RZS28_17910.
Step 2: alpha-Isopropylmalate <=> (2R,3S)-3-Isopropylmalate. alpha-Isopropylmalate <=> 2-Isopropylmaleate + H2O (R03968, EC 4.2.1.33). Catalysed by 3-isopropylmalate/(R)-2-methylmalate dehydratase large subunit: leuC (RZS28_17775); 3-isopropylmalate/(R)-2-methylmalate dehydratase small subunit: leuD (RZS28_01870). Then: (2R,3S)-3-Isopropylmalate <=> 2-Isopropylmaleate + H2O (R04001, EC 4.2.1.33). Catalysed by 3-isopropylmalate/(R)-2-methylmalate dehydratase large subunit: leuC; 3-isopropylmalate/(R)-2-methylmalate dehydratase small subunit: leuD.
Step 3: (2R,3S)-3-Isopropylmalate => 4-Methyl-2-oxopentanoate. (2R,3S)-3-Isopropylmalate + NAD+ <=> (2S)-2-Isopropyl-3-oxosuccinate + NADH + H+ (R04426, EC 1.1.1.85). Catalysed by 3-isopropylmalate dehydrogenase: leuB (RZS28_04435). Then: 4-Methyl-2-oxopentanoate + CO2 <=> (2S)-2-Isopropyl-3-oxosuccinate (R01652). Non-enzymatic.

Reaction sequence 7
Step 1: D-Glucose 1-phosphate <=> dTDP-glucose. dTTP + D-Glucose 1-phosphate <=> Diphosphate + dTDP-glucose (R02328, EC 2.7.7.24). Catalysed by glucose-1-phosphate thymidylyltransferase: rfbA (RZS28_04350).
Step 2: dTDP-glucose <=> dTDP-4-oxo-6-deoxy-D-glucose. dTDP-glucose <=> dTDP-4-oxo-6-deoxy-D-glucose + H2O (R06513, EC 4.2.1.46). Catalysed by dTDP-glucose 4,6-dehydratase: rfbB (RZS28_04360), RZS28_18435.
Step 3: dTDP-4-oxo-6-deoxy-D-glucose <=> dTDP-4-dehydro-beta-L-rhamnose (R06514, EC 5.1.3.13). Catalysed by dTDP-4-dehydrorhamnose 3,5-epimerase: rfbC (RZS28_04365), rfbC (RZS28_08280).
Step 4: dTDP-4-dehydro-beta-L-rhamnose <=> dTDP-L-rhamnose. dTDP-L-rhamnose + NADP+ <=> dTDP-4-dehydro-beta-L-rhamnose + NADPH + H+ (R02777, EC 1.1.1.133). Catalysed by dTDP-4-dehydrorhamnose reductase: rfbD (RZS28_04355).

Reaction sequence 8 (genes listed for only part of it)
Step 1: D-Ribulose 1,5-bisphosphate <=> 2-Phosphoglycolate + 3-Phospho-D-glycerate. D-Ribulose 1,5-bisphosphate + Oxygen <=> 3-Phospho-D-glycerate + 2-Phosphoglycolate (R03140, EC 4.1.1.39). Catalysed by ribulose-bisphosphate carboxylase large chain: RZS28_02825; ribulose-bisphosphate carboxylase small chain: RZS28_02830.
Step 2: 2-Phosphoglycolate <=> Glycolate. 2-Phosphoglycolate + H2O <=> Glycolate + Orthophosphate (R01334, EC 3.1.3.18). Catalysed by phosphoglycolate phosphatase: RZS28_14550, RZS28_15185.
Step 3: Glycolate + Oxygen <=> Glyoxylate + Hydrogen peroxide (R00475, EC 1.1.3.15). Catalysed by glycolate dehydrogenase FAD-linked subunit: RZS28_09970; glycolate dehydrogenase FAD-binding subunit: glcE (RZS28_08935); glycolate dehydrogenase iron-sulfur subunit: glcF (RZS28_08930).
Step 4: Hydrogen peroxide <=> Oxygen. 2 Hydrogen peroxide <=> Oxygen + 2 H2O (R00009, EC 1.11.1.6). Catalysed by catalase: RZS28_02230.
Step 5: From the product of step 3: Glyoxylate + L-Glutamate <=> 2-Oxoglutarate + Glycine. Glycine + 2-Oxoglutarate <=> Glyoxylate + L-Glutamate (R00372, EC 2.6.1.44). Catalysed by alanine-glyoxylate transaminase / serine-glyoxylate transaminase / serine-pyruvate transaminase: RZS28_09820.
Alternative to step 5: Glyoxylate => Glycine. L-Alanine + Glyoxylate <=> Pyruvate + Glycine (R00369, EC 2.6.1.44). Catalysed by alanine-glyoxylate transaminase / serine-glyoxylate transaminase / serine-pyruvate transaminase: RZS28_09820.
Step 6: Glycine <=> L-Serine. 5,10-Methylenetetrahydrofolate + Glycine + H2O <=> Tetrahydrofolate + L-Serine (R00945, EC 2.1.2.1). Catalysed by glycine hydroxymethyltransferase: glyA (RZS28_14470).
Step 7: L-Serine + Glyoxylate <=> Hydroxypyruvate + Glycine (R00588, EC 2.6.1.45). Catalysed by alanine-glyoxylate transaminase / serine-glyoxylate transaminase / serine-pyruvate transaminase: RZS28_09820.
Step 8: Hydroxypyruvate <=> D-Glycerate. D-Glycerate + NAD+ <=> Hydroxypyruvate + NADH + H+ (R01388, EC 1.1.1.26, 1.1.1.29). Catalysed by glyoxylate reductase: RZS28_04515; glycerate dehydrogenase: RZS28_09825.
Step 9: D-Glycerate <=> 3-Phospho-D-glycerate. Reaction R01514. No gene is listed for this step.
Step 10: From the product of step 7: Glycine <=> Ammonia. Glycine + Tetrahydrofolate + NAD+ <=> 5,10-Methylenetetrahydrofolate + Ammonia + CO2 + NADH + H+ (R01221, EC 1.4.1.27). Catalysed by glycine cleavage system P protein (glycine dehydrogenase) subunit 1: gcvPA (RZS28_10470); glycine cleavage system P protein (glycine dehydrogenase) subunit 2: gcvPB (RZS28_10475); dihydrolipoyl dehydrogenase: lpdA (RZS28_04595), lpdA (RZS28_16770); glycine cleavage system T protein (aminomethyltransferase): gcvT (RZS28_10460); glycine cleavage system H protein: gcvH (RZS28_10465).

Reaction sequence 9 (genes listed for only part of it)
Step 1: GTP <=> 2,5-Diamino-6-(5-phospho-D-ribosylamino)pyrimidin-4(3H)-one. GTP + 4 H2O <=> Formate + 2,5-Diamino-6-(5-phospho-D-ribosylamino)pyrimidin-4(3H)-one + 2 Orthophosphate (R00425, EC 3.5.4.25). Catalysed by 3,4-dihydroxy 2-butanone 4-phosphate synthase / GTP cyclohydrolase II: ribB (RZS28_00065).
Step 2: 2,5-Diamino-6-(5-phospho-D-ribosylamino)pyrimidin-4(3H)-one <=> 5-Amino-6-(5'-phosphoribosylamino)uracil. 2,5-Diamino-6-(5-phospho-D-ribosylamino)pyrimidin-4(3H)-one + H2O <=> 5-Amino-6-(5'-phosphoribosylamino)uracil + Ammonia (R03459, EC 3.5.4.26). Catalysed by diaminohydroxyphosphoribosylaminopyrimidine deaminase / 5-amino-6-(5-phosphoribosylamino)uracil reductase: ribD (RZS28_14480).
Step 3: 5-Amino-6-(5'-phosphoribosylamino)uracil <=> 5-Amino-6-(5'-phospho-D-ribitylamino)uracil. 5-Amino-6-(5'-phospho-D-ribitylamino)uracil + NADP+ <=> 5-Amino-6-(5'-phosphoribosylamino)uracil + NADPH + H+ (R03458, EC 1.1.1.193). Catalysed by diaminohydroxyphosphoribosylaminopyrimidine deaminase / 5-amino-6-(5-phosphoribosylamino)uracil reductase: ribD.
Step 4: 5-Amino-6-(5'-phospho-D-ribitylamino)uracil <=> 5-Amino-6-(1-D-ribitylamino)uracil. Reaction R07280. No gene is listed for this step.
Step 5: New starting compound: D-Ribulose 5-phosphate <=> L-3,4-Dihydroxybutan-2-one 4-phosphate. D-Ribulose 5-phosphate <=> L-3,4-Dihydroxybutan-2-one 4-phosphate + Formate (R07281, EC 4.1.99.12). Catalysed by 3,4-dihydroxy 2-butanone 4-phosphate synthase / GTP cyclohydrolase II: ribB.
Step 6: 5-Amino-6-(1-D-ribitylamino)uracil + L-3,4-Dihydroxybutan-2-one 4-phosphate <=> 6,7-Dimethyl-8-(D-ribityl)lumazine. 5-Amino-6-(1-D-ribitylamino)uracil + L-3,4-Dihydroxybutan-2-one 4-phosphate <=> 6,7-Dimethyl-8-(D-ribityl)lumazine + 2 H2O + Orthophosphate (R04457, EC 2.5.1.78). Catalysed by 6,7-dimethyl-8-ribityllumazine synthase: ribH (RZS28_17025).
Step 7: 6,7-Dimethyl-8-(D-ribityl)lumazine <=> Riboflavin. 2 6,7-Dimethyl-8-(D-ribityl)lumazine <=> Riboflavin + 5-Amino-6-(1-D-ribitylamino)uracil (R00066, EC 2.5.1.9). Catalysed by riboflavin synthase: RZS28_14485.
Step 8: Riboflavin <=> FMN. ATP + Riboflavin <=> ADP + FMN (R00549, EC 2.7.1.26). Catalysed by riboflavin kinase / FMN adenylyltransferase: RZS28_17905.
Step 9: FMN <=> FAD. ATP + FMN <=> Diphosphate + FAD (R00161, EC 2.7.7.2). Catalysed by riboflavin kinase / FMN adenylyltransferase: RZS28_17905.

Reaction sequence 10 (genes listed for only part of it)
Step 1: L-Glutamate <=> L-Glutamyl-tRNA(Glu). tRNA(Glu) + L-Glutamate + ATP <=> L-Glutamyl-tRNA(Glu) + Diphosphate + AMP (R05578, EC 6.1.1.17). Catalysed by glutamyl-tRNA synthetase: gltX (RZS28_05460), RZS28_15235.
Step 2: L-Glutamyl-tRNA(Glu) <=> (S)-4-Amino-5-oxopentanoate. Reaction R04109. No gene is listed for this step.
Step 3: (S)-4-Amino-5-oxopentanoate <=> 5-Aminolevulinate. 5-Aminolevulinate <=> (S)-4-Amino-5-oxopentanoate (R02272, EC 5.4.3.8). Catalysed by glutamate-1-semialdehyde 2,1-aminomutase: RZS28_17110.
Step 4: 5-Aminolevulinate <=> Porphobilinogen. 2 5-Aminolevulinate <=> Porphobilinogen + 2 H2O (R00036, EC 4.2.1.24). Catalysed by porphobilinogen synthase: hemB (RZS28_17640).
Step 5: Porphobilinogen <=> Hydroxymethylbilane. 4 Porphobilinogen + H2O <=> Hydroxymethylbilane + 4 Ammonia (R00084, EC 2.5.1.61). Catalysed by hydroxymethylbilane synthase: hemC (RZS28_12435).
Step 6: Hydroxymethylbilane <=> Uroporphyrinogen III. Hydroxymethylbilane <=> Uroporphyrinogen III + H2O (R03165, EC 4.2.1.75). Catalysed by uroporphyrinogen-III synthase: RZS28_12440.
Step 7: Uroporphyrinogen III <=> Coproporphyrinogen III. Uroporphyrinogen III <=> Coproporphyrinogen III + 4 CO2 (R03197, EC 4.1.1.37). Catalysed by uroporphyrinogen decarboxylase: hemE (RZS28_07640).
Step 8: Coproporphyrinogen III <=> Protoporphyrinogen IX. Coproporphyrinogen III + Oxygen <=> Protoporphyrinogen IX + 2 CO2 + 2 H2O (R03220, EC 1.3.3.3). Catalysed by coproporphyrinogen III oxidase: hemF (RZS28_13440).
Step 9: Protoporphyrinogen IX => Protoporphyrin. Protoporphyrinogen IX + 3 Acceptor <=> Protoporphyrin + 3 Reduced acceptor (R12605, EC 1.3.99.-). Catalysed by protoporphyrinogen IX oxidase: hemJ (RZS28_07635).
Step 10: Protoporphyrin <=> Heme. Protoporphyrin + Fe2+ <=> Heme + 2 H+ (R00310, EC 4.98.1.1). Catalysed by protoporphyrin/coproporphyrin ferrochelatase: hemH (RZS28_06515).

Reaction sequence 11 (genes listed for only part of it)
Step 1: D-Glyceraldehyde 3-phosphate + Pyruvate <=> 1-Deoxy-D-xylulose 5-phosphate. Pyruvate + D-Glyceraldehyde 3-phosphate <=> 1-Deoxy-D-xylulose 5-phosphate + CO2 (R05636, EC 2.2.1.7). Catalysed by 1-deoxy-D-xylulose-5-phosphate synthase: dxs (RZS28_18085).
Step 2: 1-Deoxy-D-xylulose 5-phosphate <=> 2-C-Methyl-D-erythritol 4-phosphate. 2-C-Methyl-D-erythritol 4-phosphate + NADP+ <=> 1-Deoxy-D-xylulose 5-phosphate + NADPH + H+ (R05688, EC 1.1.1.267). Catalysed by 1-deoxy-D-xylulose-5-phosphate reductoisomerase: dxr (RZS28_05410).
Step 3: 2-C-Methyl-D-erythritol 4-phosphate <=> 4-(Cytidine 5'-diphospho)-2-C-methyl-D-erythritol. 2-C-Methyl-D-erythritol 4-phosphate + CTP <=> 4-(Cytidine 5'-diphospho)-2-C-methyl-D-erythritol + Diphosphate (R05633, EC 2.7.7.60). Catalysed by 2-C-methyl-D-erythritol 4-phosphate cytidylyltransferase / 2-C-methyl-D-erythritol 2,4-cyclodiphosphate synthase: RZS28_16740.
Step 4: 4-(Cytidine 5'-diphospho)-2-C-methyl-D-erythritol <=> 2-Phospho-4-(cytidine 5'-diphospho)-2-C-methyl-D-erythritol. 4-(Cytidine 5'-diphospho)-2-C-methyl-D-erythritol + ATP <=> 2-Phospho-4-(cytidine 5'-diphospho)-2-C-methyl-D-erythritol + ADP (R05634, EC 2.7.1.148). Catalysed by 4-diphosphocytidyl-2-C-methyl-D-erythritol kinase: RZS28_01710.
Step 5: 2-Phospho-4-(cytidine 5'-diphospho)-2-C-methyl-D-erythritol <=> 2-C-Methyl-D-erythritol 2,4-cyclodiphosphate. 2-Phospho-4-(cytidine 5'-diphospho)-2-C-methyl-D-erythritol <=> 2-C-Methyl-D-erythritol 2,4-cyclodiphosphate + CMP (R05637, EC 4.6.1.12). Catalysed by 2-C-methyl-D-erythritol 4-phosphate cytidylyltransferase / 2-C-methyl-D-erythritol 2,4-cyclodiphosphate synthase: RZS28_16740.
Step 6: 2-C-Methyl-D-erythritol 2,4-cyclodiphosphate <=> 1-Hydroxy-2-methyl-2-butenyl 4-diphosphate. 2-C-Methyl-D-erythritol 2,4-cyclodiphosphate + 2 Reduced ferredoxin <=> 1-Hydroxy-2-methyl-2-butenyl 4-diphosphate + H2O + 2 Oxidized ferredoxin (R08689, EC 1.17.7.1). Catalysed by (E)-4-hydroxy-3-methylbut-2-enyl-diphosphate synthase: ispG (RZS28_02540). Alternatively: 1-Hydroxy-2-methyl-2-butenyl 4-diphosphate + H2O + Oxidized flavodoxin <=> 2-C-Methyl-D-erythritol 2,4-cyclodiphosphate + Reduced flavodoxin (R10859, EC 1.17.7.3). Catalysed by (E)-4-hydroxy-3-methylbut-2-enyl-diphosphate synthase: ispG.
Step 7: 1-Hydroxy-2-methyl-2-butenyl 4-diphosphate <=> Isopentenyl diphosphate. 1-Hydroxy-2-methyl-2-butenyl 4-diphosphate + 2 Reduced ferredoxin + 2 H+ <=> Isopentenyl diphosphate + 2 Oxidized ferredoxin + H2O (R05884, EC 1.17.7.4). Catalysed by 4-hydroxy-3-methylbut-2-en-1-yl diphosphate reductase: ispH (RZS28_07255), ispH (RZS28_16080).
Step 8: Isopentenyl diphosphate <=> Dimethylallyl diphosphate. Reaction R01123. No gene is listed for this step.

Reaction sequence 12 (genes listed for only part of it)
Step 1: L-Aspartate <=> 4-Phospho-L-aspartate. ATP + L-Aspartate <=> ADP + 4-Phospho-L-aspartate (R00480, EC 2.7.2.4). Catalysed by aspartate kinase: RZS28_11675.
Step 2: 4-Phospho-L-aspartate <=> L-Aspartate 4-semialdehyde. L-Aspartate 4-semialdehyde + Orthophosphate + NADP+ <=> 4-Phospho-L-aspartate + NADPH + H+ (R02291, EC 1.2.1.11). Catalysed by aspartate-semialdehyde dehydrogenase: RZS28_04420.
Step 3: L-Aspartate 4-semialdehyde <=> (2S,4S)-4-Hydroxy-2,3,4,5-tetrahydrodipicolinate. L-Aspartate 4-semialdehyde + Pyruvate <=> (2S,4S)-4-Hydroxy-2,3,4,5-tetrahydrodipicolinate + H2O (R10147, EC 4.3.3.7). Catalysed by 4-hydroxy-tetrahydrodipicolinate synthase: dapA (RZS28_00085).
Step 4: (2S,4S)-4-Hydroxy-2,3,4,5-tetrahydrodipicolinate <=> 2,3,4,5-Tetrahydrodipicolinate. 2,3,4,5-Tetrahydrodipicolinate + NAD+ + H2O <=> (2S,4S)-4-Hydroxy-2,3,4,5-tetrahydrodipicolinate + NADH + H+ (R04198, EC 1.17.1.8). Catalysed by 4-hydroxy-tetrahydrodipicolinate reductase: dapB (RZS28_10105). Alternatively: 2,3,4,5-Tetrahydrodipicolinate + NADP+ + H2O <=> (2S,4S)-4-Hydroxy-2,3,4,5-tetrahydrodipicolinate + NADPH + H+ (R04199, EC 1.17.1.8). Catalysed by 4-hydroxy-tetrahydrodipicolinate reductase: dapB.
Step 5: 2,3,4,5-Tetrahydrodipicolinate <=> LL-2,6-Diaminoheptanedioate. Reaction R07613. No gene is listed for this step.
Step 6: LL-2,6-Diaminoheptanedioate <=> meso-2,6-Diaminoheptanedioate (R02735, EC 5.1.1.7). Catalysed by diaminopimelate epimerase: dapF (RZS28_07320).
Step 7: meso-2,6-Diaminoheptanedioate <=> L-Lysine. meso-2,6-Diaminoheptanedioate <=> L-Lysine + CO2 (R00451, EC 4.1.1.20). Catalysed by diaminopimelate decarboxylase: lysA (RZS28_13525).

Reaction sequence 13 (genes listed for only part of it)
Step 1: L-Glutamyl-tRNA(Glu) <=> (S)-4-Amino-5-oxopentanoate. Reaction R04109. No gene is listed for this step.
Step 2: (S)-4-Amino-5-oxopentanoate <=> 5-Aminolevulinate. Reaction R02272 (RZS28_17110), as in step 3 of reaction sequence 10.
Step 3: 5-Aminolevulinate <=> Porphobilinogen. Reaction R00036 (hemB), as in step 4 of reaction sequence 10.
Step 4: Porphobilinogen <=> Hydroxymethylbilane. Reaction R00084 (hemC), as in step 5 of reaction sequence 10.
Step 5: Hydroxymethylbilane <=> Uroporphyrinogen III. Reaction R03165 (RZS28_12440), as in step 6 of reaction sequence 10.
Step 6: Uroporphyrinogen III <=> Precorrin 2. 2 S-Adenosyl-L-methionine + Uroporphyrinogen III <=> 2 S-Adenosyl-L-homocysteine + Precorrin 2 (R03194, EC 2.1.1.107). Catalysed by uroporphyrin-III C-methyltransferase / precorrin-2 dehydrogenase / sirohydrochlorin ferrochelatase: cysG (RZS28_05975).
Step 7: Precorrin 2 <=> Sirohydrochlorin. Precorrin 2 + NAD+ <=> Sirohydrochlorin + NADH + H+ (R03947, EC 1.3.1.76). Catalysed by uroporphyrin-III C-methyltransferase / precorrin-2 dehydrogenase / sirohydrochlorin ferrochelatase: cysG.
Step 8: Sirohydrochlorin <=> Siroheme. Siroheme + 2 H+ <=> Fe2+ + Sirohydrochlorin (R02864, EC 4.99.1.4). Catalysed by uroporphyrin-III C-methyltransferase / precorrin-2 dehydrogenase / sirohydrochlorin ferrochelatase: cysG.

Reaction sequence 14 (genes listed for only part of it)
Step 1: Phosphoenolpyruvate + D-Erythrose 4-phosphate <=> 2-Dehydro-3-deoxy-D-arabino-heptonate 7-phosphate. Phosphoenolpyruvate + D-Erythrose 4-phosphate + H2O <=> 2-Dehydro-3-deoxy-D-arabino-heptonate 7-phosphate + Orthophosphate (R01826, EC 2.5.1.54). Catalysed by 3-deoxy-7-phosphoheptulonate synthase: RZS28_05540, RZS28_15210.
Step 2: 2-Dehydro-3-deoxy-D-arabino-heptonate 7-phosphate <=> 3-Dehydroquinate. 2-Dehydro-3-deoxy-D-arabino-heptonate 7-phosphate <=> 3-Dehydroquinate + Orthophosphate (R03083, EC 4.2.3.4). Catalysed by 3-dehydroquinate synthase: aroB (RZS28_08645).
Step 3: 3-Dehydroquinate <=> 3-Dehydroshikimate. 3-Dehydroquinate <=> 3-Dehydroshikimate + H2O (R03084, EC 4.2.1.10). Catalysed by 3-dehydroquinate dehydratase II: aroQ (RZS28_02275).
Step 4: 3-Dehydroshikimate <=> Shikimate. Shikimate + NADP+ <=> 3-Dehydroshikimate + NADPH + H+ (R02413, EC 1.1.1.25). Catalysed by shikimate dehydrogenase: RZS28_07655.
Step 5: Shikimate <=> Shikimate 3-phosphate. Reaction R02412. No gene is listed for this step.
Step 6: Shikimate 3-phosphate <=> 5-O-(1-Carboxyvinyl)-3-phosphoshikimate. Phosphoenolpyruvate + Shikimate 3-phosphate <=> Orthophosphate + 5-O-(1-Carboxyvinyl)-3-phosphoshikimate (R03460, EC 2.5.1.19). Catalysed by 3-phosphoshikimate 1-carboxyvinyltransferase: aroA (RZS28_17505).
Step 7: 5-O-(1-Carboxyvinyl)-3-phosphoshikimate <=> Chorismate. 5-O-(1-Carboxyvinyl)-3-phosphoshikimate <=> Chorismate + Orthophosphate (R01714, EC 4.2.3.5). Catalysed by chorismate synthase: aroC (RZS28_00075).

Reaction sequence 15 (genes listed for only part of it)
Step 1: Chorismate <=> 4-Hydroxybenzoate. Reaction R01302. No gene is listed for this step.
Step 2: 4-Hydroxybenzoate + all-trans-Polyprenyl diphosphate <=> 4-Hydroxy-3-polyprenylbenzoate. all-trans-Polyprenyl diphosphate + 4-Hydroxybenzoate <=> 4-Hydroxy-3-polyprenylbenzoate + Diphosphate (R05000, EC 2.5.1.39). Catalysed by 4-hydroxybenzoate polyprenyltransferase: ubiA (RZS28_09570).
Step 3: 4-Hydroxy-3-polyprenylbenzoate <=> 2-Polyprenylphenol. Reaction R04985. No gene is listed for this step.
Step 4: 2-Polyprenylphenol <=> 2-Polyprenyl-6-hydroxyphenol. Reaction R08768. No gene is listed for this step.
Step 5: 2-Polyprenyl-6-hydroxyphenol <=> 2-Polyprenyl-6-methoxyphenol. 2-Polyprenyl-6-hydroxyphenol + S-Adenosyl-L-methionine <=> 2-Polyprenyl-6-methoxyphenol + S-Adenosyl-L-homocysteine (R08769, EC 2.1.1.222). Catalysed by 2-polyprenyl-6-hydroxyphenyl methylase / 3-demethylubiquinone-9 3-methyltransferase: ubiG (RZS28_11680).
Step 6: 2-Polyprenyl-6-methoxyphenol <=> 2-Methoxy-6-all-trans-polyprenyl-1,4-benzoquinol. 2-Polyprenyl-6-methoxyphenol + Oxygen <=> 2-Methoxy-6-all-trans-polyprenyl-1,4-benzoquinol + H2O (R12658, EC 1.14.13.-). Catalysed by 2-octaprenyl-6-methoxyphenol hydroxylase: RZS28_05470.
Step 7: 2-Methoxy-6-all-trans-polyprenyl-1,4-benzoquinol <=> 5-Methoxy-2-methyl-3-(all-trans-polyprenyl)benzene-1,4-diol. S-Adenosyl-L-methionine + 2-Methoxy-6-all-trans-polyprenyl-1,4-benzoquinol <=> S-Adenosyl-L-homocysteine + 5-Methoxy-2-methyl-3-(all-trans-polyprenyl)benzene-1,4-diol (R09737, EC 2.1.1.201). Catalysed by demethylmenaquinone methyltransferase / 2-methoxy-6-polyprenyl-1,4-benzoquinol methylase: ubiE (RZS28_13970).
Step 8: 5-Methoxy-2-methyl-3-(all-trans-polyprenyl)benzene-1,4-diol <=> 3-Demethylubiquinol. Reaction R12067. No gene is listed for this step.
Step 9: 3-Demethylubiquinol <=> Ubiquinol. S-Adenosyl-L-methionine + 3-Demethylubiquinol <=> S-Adenosyl-L-homocysteine + Ubiquinol (R12657, EC 2.1.1.64). Catalysed by 2-polyprenyl-6-hydroxyphenyl methylase / 3-demethylubiquinone-9 3-methyltransferase: ubiG.

Reaction sequence 16 (genes listed for only part of it)
Step 1: L-Valine <=> 3-Methyl-2-oxobutanoic acid. Reaction R01214 (RZS28_06695, RZS28_14070), as in step 5 of reaction sequence 1.
Step 2: 3-Methyl-2-oxobutanoic acid <=> 2-Dehydropantoate. 5,10-Methylenetetrahydrofolate + 3-Methyl-2-oxobutanoic acid + H2O <=> Tetrahydrofolate + 2-Dehydropantoate (R01226, EC 2.1.2.11). Catalysed by 3-methyl-2-oxobutanoate hydroxymethyltransferase: panB (RZS28_13625).
Step 3: 2-Dehydropantoate <=> (R)-Pantoate. Reaction R02472. No gene is listed for this step.
Step 4: New starting compound: L-Aspartate <=> beta-Alanine. L-Aspartate <=> beta-Alanine + CO2 (R00489, EC 4.1.1.11). Catalysed by aspartate 1-decarboxylase: RZS28_14810.
Step 5: (R)-Pantoate + beta-Alanine <=> Pantothenate. ATP + (R)-Pantoate + beta-Alanine <=> AMP + Diphosphate + Pantothenate (R02473, EC 6.3.2.1). Catalysed by pantoate--beta-alanine ligase: panC (RZS28_12810).

Reaction sequence 17
Step 1: Dimethylallyl diphosphate + Isopentenyl diphosphate <=> Geranyl diphosphate. Dimethylallyl diphosphate + Isopentenyl diphosphate <=> Diphosphate + Geranyl diphosphate (R01658, EC 2.5.1.1). Catalysed by farnesyl diphosphate synthase: RZS28_02560; geranylgeranyl diphosphate synthase, type II: RZS28_08090.
Step 2: Geranyl diphosphate + Isopentenyl diphosphate <=> trans,trans-Farnesyl diphosphate. Geranyl diphosphate + Isopentenyl diphosphate <=> Diphosphate + trans,trans-Farnesyl diphosphate (R02003, EC 2.5.1.10). Catalysed by farnesyl diphosphate synthase: RZS28_02560; geranylgeranyl diphosphate synthase, type II: RZS28_08090.
Step 3: trans,trans-Farnesyl diphosphate + Isopentenyl diphosphate <=> Geranylgeranyl diphosphate. trans,trans-Farnesyl diphosphate + Isopentenyl diphosphate <=> Diphosphate + Geranylgeranyl diphosphate (R02061, EC 2.5.1.29). Catalysed by geranylgeranyl diphosphate synthase, type II: RZS28_08090.

Reaction sequence 18 (genes listed for only part of it)
Step 1: D-Glucose 1-phosphate <=> ADP-glucose. ATP + D-Glucose 1-phosphate <=> Diphosphate + ADP-glucose (R00948, EC 2.7.7.27). Catalysed by glucose-1-phosphate adenylyltransferase: glgC (RZS28_02100).
Step 2: ADP-glucose <=> Amylose. ADP-glucose + Amylose <=> ADP + Amylose (R02421, EC 2.4.1.21). Catalysed by starch synthase: glgA (RZS28_02105).
Step 3: Amylose <=> Starch (R02110, EC 2.4.1.18). Catalysed by 1,4-alpha-glucan branching enzyme: glgB (RZS28_02095).
Step 4: Starch <=> Maltodextrin. Reaction R11261. No gene is listed for this step.
Step 5: Maltodextrin <=> 1-alpha-D-[(1->4)-alpha-D-Glucosyl](n-1)-alpha-D-glucopyranoside. Reaction R01824. No gene is listed for this step.
Step 6: 1-alpha-D-[(1->4)-alpha-D-Glucosyl](n-1)-alpha-D-glucopyranoside <=> alpha,alpha-Trehalose. Reaction R11256. No gene is listed for this step.

Further reactions
Geranylgeranyl diphosphate <=> Prephytoene diphosphate. 2 Geranylgeranyl diphosphate <=> Diphosphate + Prephytoene diphosphate (R02065, EC 2.5.1.32). Catalysed by 15-cis-phytoene synthase: RZS28_16020.
Prephytoene diphosphate <=> 15-cis-Phytoene. Prephytoene diphosphate <=> Diphosphate + 15-cis-Phytoene (R04218, EC 2.5.1.32). Catalysed by 15-cis-phytoene synthase: RZS28_16020.
Acetyl-CoA <=> Acetoacetyl-CoA. 2 Acetyl-CoA <=> CoA + Acetoacetyl-CoA (R00238, EC 2.3.1.9). Catalysed by acetyl-CoA C-acetyltransferase: RZS28_00465, RZS28_03005, RZS28_13465.
(5S,6S)-6-Amino-5-hydroxycyclohexa-1,3-diene-1-carboxylate <=> (1R,6S)-6-Amino-5-oxocyclohex-2-ene-1-carboxylate (R09707, EC 5.3.3.17). Catalysed by trans-2,3-dihydro-3-hydroxyanthranilate isomerase: RZS28_15095.
Demethylmenaquinol <=> Menaquinol. Demethylmenaquinol + S-Adenosyl-L-methionine <=> Menaquinol + S-Adenosyl-L-homocysteine (R09736, EC 2.1.1.163). Catalysed by demethylmenaquinone methyltransferase / 2-methoxy-6-polyprenyl-1,4-benzoquinol methylase: ubiE.
D-Fructose 6-phosphate <=> D-Mannose 6-phosphate. D-Mannose 6-phosphate <=> D-Fructose 6-phosphate (R00772, EC 5.3.1.8). Catalysed by mannose-1-phosphate guanylyltransferase / mannose-6-phosphate isomerase: RZS28_13780.
D-Mannose 6-phosphate <=> D-Mannose 1-phosphate (R01818, EC 5.4.2.8). Catalysed by phosphomannomutase / phosphoglucomutase: RZS28_09455.
D-Mannose 1-phosphate <=> GDP-mannose. GTP + D-Mannose 1-phosphate <=> Diphosphate + GDP-mannose (R00885, EC 2.7.7.13). Catalysed by mannose-1-phosphate guanylyltransferase / mannose-6-phosphate isomerase: RZS28_13780.
L-Galactose <=> L-Galactono-1,4-lactone. L-Galactose + NAD+ <=> L-Galactono-1,4-lactone + NADH + H+ (R07675, EC 1.1.1.122). Catalysed by D-threo-aldose 1-dehydrogenase: RZS28_11410.
Glycine <=> 5-Aminolevulinate. Succinyl-CoA + Glycine <=> 5-Aminolevulinate + CoA + CO2 (R00830, EC 2.3.1.37). Catalysed by 5-aminolevulinate synthase: hemA (RZS28_01965).
Anthraniloyl-CoA <=> 2-Methylquinolin-4-ol. Anthraniloyl-CoA + 2 Malonyl-CoA <=> 2-Methylquinolin-4-ol + 3 CO2 + 3 CoA (R12049, EC 2.3.1.-). Catalysed by acyl carrier protein: RZS28_00955, RZS28_10425.
Indoleglycerol phosphate <=> Indole. Indoleglycerol phosphate <=> Indole + D-Glyceraldehyde 3-phosphate (R02340, EC 4.2.1.20). Catalysed by tryptophan synthase alpha chain: trpA; tryptophan synthase beta chain: trpB.
L-Methionine <=> S-Adenosyl-L-methionine. Orthophosphate + Diphosphate + S-Adenosyl-L-methionine <=> ATP + L-Methionine + H2O (R00177, EC 2.5.1.6). Catalysed by S-adenosylmethionine synthetase: metK (RZS28_08415).
L-Serine <=> O-Acetyl-L-serine. L-Serine + Acetyl-CoA <=> O-Acetyl-L-serine + CoA (R00586, EC 2.3.1.30). Catalysed by serine O-acetyltransferase: epsC (RZS28_05605), cysE (RZS28_12755), epsC (RZS28_14200), cysE (RZS28_15695).
O-Phospho-L-homoserine <=> L-Threonine. O-Phospho-L-homoserine + H2O <=> L-Threonine + Orthophosphate (R01466, EC 4.2.3.1). Catalysed by threonine synthase: thrC (RZS28_10245).
Prephenate <=> Phenylpyruvate. Prephenate <=> Phenylpyruvate + H2O + CO2 (R01373, EC 4.2.1.51). Catalysed by prephenate dehydratase: RZS28_12350.
Phenylpyruvate <=> L-Phenylalanine. L-Phenylalanine + 2-Oxoglutarate <=> Phenylpyruvate + L-Glutamate (R00694, EC 2.6.1.1, 2.6.1.9). Catalysed by aspartate aminotransferase: RZS28_04335; histidinol-phosphate aminotransferase: RZS28_13545.
L-Arogenate <=> L-Tyrosine. L-Arogenate + NAD+ <=> L-Tyrosine + CO2 + NADH + H+ (R00732, EC 1.3.1.43). Catalysed by cyclohexadieny/prephenate dehydrogenase: RZS28_13540.
L-Arogenate <=> L-Phenylalanine. L-Arogenate <=> L-Phenylalanine + H2O + CO2 (R00691, EC 4.2.1.51). Catalysed by prephenate dehydratase: RZS28_12350.
L-Glutamate + L-Cysteine => gamma-L-Glutamyl-L-cysteine. ATP + L-Glutamate + L-Cysteine <=> ADP + Orthophosphate + gamma-L-Glutamyl-L-cysteine (R00894, EC 6.3.2.2). Catalysed by glutamate---cysteine ligase: RZS28_09530.
L-Histidine => Hercynine. L-Histidine + 3 S-Adenosyl-L-methionine + H+ <=> Hercynine + 3 S-Adenosyl-L-homocysteine (R01169, EC 2.1.1.44). Catalysed by L-histidine Nalpha-methyltransferase: egtD (RZS28_09120).
trans,trans-Farnesyl diphosphate <=> di-trans,poly-cis-Undecaprenyl diphosphate. trans,trans-Farnesyl diphosphate + 8 Isopentenyl diphosphate <=> di-trans,poly-cis-Undecaprenyl diphosphate + 8 Diphosphate (R06447, EC 2.5.1.31). Catalysed by undecaprenyl diphosphate synthase: RZS28_05690.
trans,trans-Farnesyl diphosphate <=> all-trans-Octaprenyl diphosphate. trans,trans-Farnesyl diphosphate + 5 Isopentenyl diphosphate <=> all-trans-Octaprenyl diphosphate + 5 Diphosphate (R09248, EC 2.5.1.90). Catalysed by octaprenyl-diphosphate synthase: RZS28_01695.

Name of this pathway: Biosynthesis of secondary metabolites - Methylocapsa polymorpha
KEGG pathway mpol01110
Class: Pathway map
